Pathway: Metabolic pathways - Mycobacterium haemophilum (part 6 of 8)
KEGG pathway mhad01100
Organism: Mycobacterium haemophilum (Prokaryotes > Bacteria > Actinomycetota > Mycobacterium)
Genes are placed on KEGG's reference pathway by orthology. The organism may not use every step.

[Further reactions]
D-Ribose 5-phosphate + D-Glyceraldehyde 3-phosphate + L-Glutamine <=> Pyridoxal phosphate. D-Ribose 5-phosphate + D-Glyceraldehyde 3-phosphate + L-Glutamine <=> Pyridoxal phosphate + L-Glutamate + 3 H2O + Orthophosphate (R10089, EC 4.3.3.6). Catalysed by pyridoxal 5'-phosphate synthase pdxS subunit: B586_13990; pyridoxal 5'-phosphate synthase pdxT subunit: B586_13980.
2-Oxoadipate <=> Glutaryl-CoA. 2-Oxoadipate + CoA + NAD+ <=> Glutaryl-CoA + CO2 + NADH + H+ (R01933, EC 1.2.1.-). Catalysed by dihydrolipoyl dehydrogenase: B586_19710.
Malonyl-[acyl-carrier protein] + Hexadecanoyl-[acp] <=> 3-Oxostearoyl-[acp]. Hexadecanoyl-[acp] + Malonyl-[acyl-carrier protein] <=> 3-Oxostearoyl-[acp] + Acyl-carrier protein + CO2 (R07762, EC 2.3.1.179). Catalysed by 3-oxoacyl-[acyl-carrier-protein] synthase II: B586_10770, B586_11040.
3-Oxostearoyl-[acp] <=> (3R)-3-Hydroxyoctadecanoyl-[acyl-carrier protein]. 3-Oxostearoyl-[acp] + NADPH + H+ <=> (3R)-3-Hydroxyoctadecanoyl-[acyl-carrier protein] + NADP+ (R07763, EC 1.1.1.100). Catalysed by 3-oxoacyl-[acyl-carrier protein] reductase: fabG, B586_04515, B586_08385.
Retinol <=> Retinal. Retinol + NAD+ <=> Retinal + NADH + H+ (R02124, EC 1.1.1.1). Catalysed by S-(hydroxymethyl)glutathione dehydrogenase / alcohol dehydrogenase: B586_05040; alcohol dehydrogenase, propanol-preferring: B586_11680.
CoA <=> Acyl-carrier protein. CoA + Apo-[acyl-carrier protein] <=> Adenosine 3',5'-bisphosphate + Acyl-carrier protein (R01625, EC 2.7.8.7). Catalysed by holo-[acyl-carrier protein] synthase: B586_08505; enterobactin synthetase component D / holo-[acyl-carrier protein] synthase: B586_14980.
Acyl-carrier protein <=> Pantetheine 4'-phosphate. Acyl-carrier protein + H2O <=> Pantetheine 4'-phosphate + Apo-[acyl-carrier protein] (R01623, EC 3.1.4.14). Catalysed by [acyl-carrier-protein] phosphodiesterase: B586_14985.
Hexadecanoyl-[acp] <=> Hexadecenoyl-[acyl-carrier protein]. Hexadecanoyl-[acp] + 2 Reduced ferredoxin + Oxygen + 2 H+ <=> Hexadecenoyl-[acyl-carrier protein] + 2 Oxidized ferredoxin + 2 H2O (R08161, EC 1.14.19.2). Catalysed by acyl-[acyl-carrier protein] desaturase: B586_05475, B586_09205; acyl-[acyl-carrier protein] desaturase: B586_07050.
Acetoacetyl-CoA <=> Acetoacetate. Succinyl-CoA + Acetoacetate <=> Succinate + Acetoacetyl-CoA (R00410, EC 2.8.3.5). Catalysed by 3-oxoacid CoA-transferase subunit A: B586_08585; 3-oxoacid CoA-transferase subunit B: B586_08590.
Acetoacetyl-CoA <=> (S)-3-Hydroxybutanoyl-CoA. (S)-3-Hydroxybutanoyl-CoA + NADP+ <=> Acetoacetyl-CoA + NADPH + H+ (R01976, EC 1.1.1.157). Catalysed by 3-hydroxybutyryl-CoA dehydrogenase: B586_19680.
(S)-3-Hydroxybutanoyl-CoA <=> (R)-3-Hydroxybutanoyl-CoA (R03276, EC 5.1.2.3). Catalysed by 3-hydroxyacyl-CoA dehydrogenase / enoyl-CoA hydratase / 3-hydroxybutyryl-CoA epimerase: B586_05760.
3-Oxopropanoate <=> beta-Alanine. beta-Alanine + 2-Oxoglutarate <=> 3-Oxopropanoate + L-Glutamate (R00908, EC 2.6.1.19). Catalysed by 4-aminobutyrate aminotransferase / (S)-3-amino-2-methylpropionate transaminase / 5-aminovalerate transaminase: B586_13915.
Propanoyl-CoA <=> Propanoyl phosphate. Propanoyl-CoA + Orthophosphate <=> Propanoyl phosphate + CoA (R00921, EC 2.3.1.8). Catalysed by phosphate acetyltransferase: B586_00340.
Propanoyl-CoA <=> 2-Methylacetoacetyl-CoA. Propanoyl-CoA + Acetyl-CoA <=> CoA + 2-Methylacetoacetyl-CoA (R00927, EC 2.3.1.16). Catalysed by acetyl-CoA acyltransferase: B586_04525, B586_04580, B586_14970, B586_17340.
Propanoyl-CoA <=> Enzyme N6-(S-propyldihydrolipoyl)lysine. Propanoyl-CoA + Enzyme N6-(dihydrolipoyl)lysine <=> CoA + Enzyme N6-(S-propyldihydrolipoyl)lysine (R10998, EC 2.3.1.168). Catalysed by 2-oxoisovalerate dehydrogenase E2 component (dihydrolipoyl transacylase): B586_08630.
2,5-Dichloro-4-oxohex-2-enedioate <=> 2,5-Dichloro-carboxymethylenebut-2-en-4-olide. 2,5-Dichloro-carboxymethylenebut-2-en-4-olide + H2O <=> 2,5-Dichloro-4-oxohex-2-enedioate (R06835, EC 3.1.1.45). Catalysed by carboxymethylenebutenolidase: B586_10845, B586_14845.
L-Glutamate <=> L-Glutamine. L-Glutamine + H2O <=> L-Glutamate + Ammonia (R00256, EC 3.5.1.2, 6.3.5.5). Catalysed by carbamoyl-phosphate synthase large subunit: carB; carbamoyl-phosphate synthase small subunit: B586_13610; phosphoribosylformylglycinamidine synthase subunit PurQ / glutaminase: B586_05270.
L-Glutamate <=> D-Glutamate (R00260, EC 5.1.1.3). Catalysed by glutamate racemase: B586_08350.
2-Oxoglutarate <=> L-Glutamate. 2 L-Glutamate + NADP+ <=> L-Glutamine + 2-Oxoglutarate + NADPH + H+ (R00114, EC 1.4.1.13). Catalysed by glutamate synthase (NADPH) large chain: B586_02825; glutamate synthase (NADPH) small chain: gltD.
L-Glutamate <=> (S)-1-Pyrroline-5-carboxylate. (S)-1-Pyrroline-5-carboxylate + NAD+ + 2 H2O <=> L-Glutamate + NADH + H+ (R00707, EC 1.2.1.88). Catalysed by 1-pyrroline-5-carboxylate dehydrogenase: B586_07530.
2-Oxoglutarate <=> L-Glutamate. L-Glutamate + NAD+ + H2O <=> 2-Oxoglutarate + Ammonia + NADH + H+ (R00243, EC 1.4.1.2). Catalysed by glutamate dehydrogenase: B586_08750.
Glycine + 2-Oxoglutarate <=> Glyoxylate + L-Glutamate. Glycine + H2O + Oxygen <=> Glyoxylate + Ammonia + Hydrogen peroxide (R00366, EC 1.4.3.3). Catalysed by D-amino-acid oxidase: B586_11430.
L-erythro-4-Hydroxyglutamate <=> L-1-Pyrroline-3-hydroxy-5-carboxylate. L-1-Pyrroline-3-hydroxy-5-carboxylate + NAD+ + 2 H2O <=> L-erythro-4-Hydroxyglutamate + NADH + H+ (R04444, EC 1.2.1.88). Catalysed by 1-pyrroline-5-carboxylate dehydrogenase: B586_07530.
L-erythro-4-Hydroxyglutamate <=> L-1-Pyrroline-3-hydroxy-5-carboxylate. L-1-Pyrroline-3-hydroxy-5-carboxylate + NADP+ + 2 H2O <=> L-erythro-4-Hydroxyglutamate + NADPH + H+ (R04445, EC 1.2.1.88). Catalysed by 1-pyrroline-5-carboxylate dehydrogenase: B586_07530.
L-erythro-4-Hydroxyglutamate <=> L-4-Hydroxyglutamate semialdehyde. L-erythro-4-Hydroxyglutamate + NADH + H+ <=> L-4-Hydroxyglutamate semialdehyde + NAD+ + H2O (R05051, EC 1.2.1.88). Catalysed by 1-pyrroline-5-carboxylate dehydrogenase: B586_07530.
Glyoxylate <=> Glycolate. Glycolate + Acceptor <=> Glyoxylate + Reduced acceptor (R00476, EC 1.1.99.14). Catalysed by glycolate dehydrogenase FAD-linked subunit: B586_07875.
Pyruvate <=> (S)-Lactate. (S)-Lactate + 2 Ferricytochrome c <=> Pyruvate + 2 Ferrocytochrome c + 2 H+ (R00196, EC 1.1.2.3). Catalysed by L-lactate dehydrogenase (cytochrome): B586_11615.
(S)-Lactate <=> Acetate. (S)-Lactate + Oxygen <=> Acetate + CO2 + H2O (R00319, EC 1.13.12.4). Catalysed by lactate 2-monooxygenase: B586_03080.
Acetate <=> Acetyl adenylate. ATP + Acetate <=> Diphosphate + Acetyl adenylate (R00316, EC 6.2.1.1). Catalysed by acetyl-CoA synthetase: B586_04020.
Acetyl adenylate <=> Acetyl-CoA. Acetyl adenylate + CoA <=> AMP + Acetyl-CoA (R00236, EC 6.2.1.1). Catalysed by acetyl-CoA synthetase: B586_04020.
Acetaldehyde <=> Acetate. Acetaldehyde + NAD+ + H2O <=> Acetate + NADH + H+ (R00710, EC 1.2.1.3). Catalysed by aldehyde dehydrogenase (NAD+): B586_01190, B586_01640, B586_05075.
Acetaldehyde <=> Acetate. Acetaldehyde + NADP+ + H2O <=> Acetate + NADPH + H+ (R00711, EC 1.2.1.-). Catalysed by aldehyde dehydrogenase: B586_19730.
Acetyl phosphate <=> Acetate. Acetyl phosphate + H2O <=> Acetate + Orthophosphate (R00317, EC 3.6.1.7). Catalysed by acylphosphatase: B586_15480.
Pyruvate <=> L-Cysteine. L-Cysteine + H2O <=> Hydrogen sulfide + Pyruvate + Ammonia (R00782, EC 4.4.1.13, 4.4.1.28). Catalysed by cysteine-S-conjugate beta-lyase: B586_07895, B586_09740; L-cysteine desulfidase: B586_03930.
L-Cystine <=> Thiocysteine. L-Cystine + H2O <=> Pyruvate + Ammonia + Thiocysteine (R02408, EC 4.4.1.13). Catalysed by cysteine-S-conjugate beta-lyase: B586_07895, B586_09740.
D-Alanine <=> D-Alanyl-D-alanine. ATP + 2 D-Alanine <=> ADP + Orthophosphate + D-Alanyl-D-alanine (R01150, EC 6.3.2.4). Catalysed by D-alanine-D-alanine ligase: B586_15595.
Pyruvate <=> Mercaptopyruvate. Mercaptopyruvate + Thioredoxin <=> Hydrogen sulfide + Pyruvate + Thioredoxin disulfide (R03105, EC 2.8.1.2). Catalysed by thiosulfate/3-mercaptopyruvate sulfurtransferase: B586_05420, B586_09755, B586_17655.
Pyruvate <=> Acetate. Pyruvate + Ubiquinone + H2O <=> Acetate + Ubiquinol + CO2 (R03145, EC 1.2.5.1). Catalysed by pyruvate dehydrogenase (quinone): B586_09640.
L-Cysteine + [Enzyme]-cysteine <=> [Enzyme]-S-sulfanylcysteine. [Enzyme]-cysteine + L-Cysteine <=> [Enzyme]-S-sulfanylcysteine + L-Alanine (R07460, EC 2.8.1.7). Catalysed by cysteine desulfurase: B586_15780.
3-Sulfino-L-alanine <=> Hypotaurine. 3-Sulfino-L-alanine <=> Hypotaurine + CO2 (R02466, EC 4.1.1.15). Catalysed by glutamate decarboxylase: B586_18250.
Taurine <=> L-Cysteate. L-Cysteate <=> Taurine + CO2 (R01682, EC 4.1.1.15). Catalysed by glutamate decarboxylase: B586_18250.
Phosphoenolpyruvate <=> Pyruvate. Nucleoside triphosphate + Pyruvate <=> NDP + Phosphoenolpyruvate (R02320, EC 2.7.1.40). Catalysed by pyruvate kinase: B586_12705.
Phosphoenolpyruvate <=> Enolpyruvoyl-2-diphospho-5'-guanosine. Phosphoenolpyruvate + GTP <=> Enolpyruvoyl-2-diphospho-5'-guanosine + Diphosphate (R12646, EC 2.7.7.105). Catalysed by 2-phospho-L-lactate/phosphoenolpyruvate guanylyltransferase: B586_15605.
Enolpyruvoyl-2-diphospho-5'-guanosine <=> Dehydro coenzyme F420-0. Enolpyruvoyl-2-diphospho-5'-guanosine + 7,8-Didemethyl-8-hydroxy-5-deazariboflavin <=> GMP + Dehydro coenzyme F420-0 (R12648, EC 2.7.8.28). Catalysed by LPPG:FO 2-phospho-L-lactate transferase: B586_17490.
Dehydro coenzyme F420-0 <=> Coenzyme F420-0. Coenzyme F420-0 + FMN <=> Dehydro coenzyme F420-0 + Reduced FMN (R12720, EC 1.3.8.17). Catalysed by dehydro coenzyme F420 reductase / coenzyme F420-0:L-glutamate ligase / coenzyme F420-1:gamma-L-glutamate ligase: B586_17495.
Oxaloacetate <=> L-Aspartate. L-Aspartate + H2O + Oxygen <=> Oxaloacetate + Ammonia + Hydrogen peroxide (R00357, EC 1.4.3.16). Catalysed by L-aspartate oxidase: B586_12810.
2-Oxoglutarate <=> Succinyl-CoA. 2-Oxoglutarate + CoA + NAD+ <=> Succinyl-CoA + CO2 + NADH + H+ (R08549, EC 1.2.1.105). Catalysed by dihydrolipoyl dehydrogenase: B586_19710; multifunctional 2-oxoglutarate metabolism enzyme: kgd.
D-Glutamate <=> D-Glutamine. D-Glutamine + H2O <=> D-Glutamate + Ammonia (R01579, EC 3.5.1.2). Catalysed by phosphoribosylformylglycinamidine synthase subunit PurQ / glutaminase: B586_05270.
Lanosterol <=> 4,4-Dimethyl-5alpha-cholesta-8,14,24-trien-3beta-ol. Lanosterol + 6 Reduced ferredoxin + 6 H+ + 3 Oxygen <=> 4,4-Dimethyl-5alpha-cholesta-8,14,24-trien-3beta-ol + Formate + 6 Oxidized ferredoxin + 4 H2O (R12323, EC 1.14.15.36). Catalysed by sterol 14alpha-demethylase: B586_05055.
5'-Methylthioadenosine <=> 5'-S-Methyl-5'-thioinosine. 5'-Methylthioadenosine + H2O <=> 5'-S-Methyl-5'-thioinosine + Ammonia (R09660, EC 3.5.4.31). Catalysed by 5-methylthioadenosine/S-adenosylhomocysteine deaminase: B586_11035.
2-Methylpropanoyl-CoA <=> 2-Methylprop-2-enoyl-CoA. 2-Methylpropanoyl-CoA + Acceptor <=> 2-Methylprop-2-enoyl-CoA + Reduced acceptor (R02661, EC 1.3.8.5, 1.3.8.7). Catalysed by acyl-CoA dehydrogenase: B586_00715, B586_01155, B586_01610, B586_01755, B586_02040, B586_06370, B586_12045, B586_16330; short-chain 2-methylacyl-CoA dehydrogenase: B586_08605.
2-Methylprop-2-enoyl-CoA <=> (S)-3-Hydroxyisobutyryl-CoA. 2-Methylprop-2-enoyl-CoA + H2O <=> (S)-3-Hydroxyisobutyryl-CoA (R04224, EC 4.2.1.17). Catalysed by enoyl-CoA hydratase: B586_06940, B586_08640, B586_12445, B586_13230, B586_15855; 3-hydroxyacyl-CoA dehydrogenase / enoyl-CoA hydratase / 3-hydroxybutyryl-CoA epimerase: B586_05760.
(S)-3-Hydroxyisobutyrate <=> (S)-Methylmalonate semialdehyde. (S)-3-Hydroxyisobutyrate + NAD+ <=> (S)-Methylmalonate semialdehyde + NADH + H+ (R05066, EC 1.1.1.31). Catalysed by 3-hydroxyisobutyrate dehydrogenase: B586_18505.
(S)-Methylmalonate semialdehyde <=> Propanoyl-CoA. (S)-Methylmalonate semialdehyde + CoA + NAD+ <=> Propanoyl-CoA + CO2 + NADH + H+ (R00935, EC 1.2.1.27). Catalysed by malonate-semialdehyde dehydrogenase (acetylating) / methylmalonate-semialdehyde dehydrogenase: B586_18495.
(S)-Methylmalonate semialdehyde <=> Methylmalonate. (S)-Methylmalonate semialdehyde + NAD+ + H2O <=> Methylmalonate + NADH + H+ (R03869, EC 1.2.1.3). Catalysed by aldehyde dehydrogenase (NAD+): B586_01190, B586_01640, B586_05075.
(S)-Methylmalonate semialdehyde <=> L-3-Aminoisobutanoate. L-3-Aminoisobutanoate + 2-Oxoglutarate <=> (S)-Methylmalonate semialdehyde + L-Glutamate (R04188, EC 2.6.1.22). Catalysed by 4-aminobutyrate aminotransferase / (S)-3-amino-2-methylpropionate transaminase / 5-aminovalerate transaminase: B586_13915.
2-Methylpropanoyl-CoA <=> [Dihydrolipoyllysine-residue (2-methylpropanoyl)transferase] S-(2-methylpropanoyl)dihydrolipoyllysine. 2-Methylpropanoyl-CoA + Enzyme N6-(dihydrolipoyl)lysine <=> CoA + [Dihydrolipoyllysine-residue (2-methylpropanoyl)transferase] S-(2-methylpropanoyl)dihydrolipoyllysine (R02662, EC 2.3.1.168). Catalysed by 2-oxoisovalerate dehydrogenase E2 component (dihydrolipoyl transacylase): B586_08630.
2-Phenylacetamide <=> Phenylacetic acid. 2-Phenylacetamide + H2O <=> Phenylacetic acid + Ammonia (R02540, EC 3.5.1.4). Catalysed by amidase: B586_07900, B586_09300, B586_15220.
L-Phenylalanine <=> 2-Phenylacetamide. L-Phenylalanine + Oxygen <=> 2-Phenylacetamide + CO2 (R00698, EC 1.11.1.21). Catalysed by catalase-peroxidase: B586_11420.
Mandelonitrile <=> Prunasin. Prunasin + H2O <=> Mandelonitrile + D-Glucose (R02558, EC 3.2.1.21). Catalysed by beta-glucosidase: B586_01405.
Prunasin <=> Amygdalin. Prunasin + D-Glucose <=> Amygdalin + H2O (R02985, EC 3.2.1.21). Catalysed by beta-glucosidase: B586_01405.
Quercetin <=> Isoquercitrin. Isoquercitrin + H2O <=> Quercetin + beta-D-Glucose (R13065, EC 3.2.1.21). Catalysed by beta-glucosidase: B586_01405.
4-Coumaryl alcohol <=> p-Hydroxyphenyl lignin (R04007, EC 1.11.1.21). Catalysed by catalase-peroxidase: B586_11420.
Coniferyl alcohol <=> Guaiacyl lignin (R02596, EC 1.11.1.21). Catalysed by catalase-peroxidase: B586_11420.
Sinapyl alcohol <=> Syringyl lignin (R03919, EC 1.11.1.21). Catalysed by catalase-peroxidase: B586_11420.
Itaconate <=> Itaconyl-CoA. ATP + Itaconate + CoA <=> ADP + Orthophosphate + Itaconyl-CoA (R02404, EC 6.2.1.5). Catalysed by succinyl-CoA synthetase alpha subunit: B586_06280; succinyl-CoA synthetase beta subunit: B586_06275.
D-Fructose 6-phosphate <=> D-Fructose 1,6-bisphosphate. Diphosphate + D-Fructose 6-phosphate <=> Orthophosphate + D-Fructose 1,6-bisphosphate (R00764, EC 2.7.1.90). Catalysed by ATP-dependent phosphofructokinase / diphosphate-dependent phosphofructokinase: B586_15730.
GTP <=> Guanosine 3'-diphosphate 5'-triphosphate. ATP + GTP <=> AMP + Guanosine 3'-diphosphate 5'-triphosphate (R00429, EC 2.7.6.5). Catalysed by GTP diphosphokinase / guanosine-3',5'-bis(diphosphate) 3'-diphosphatase: B586_13885.
Guanosine 3'-diphosphate 5'-triphosphate <=> Guanosine 3',5'-bis(diphosphate). Guanosine 3'-diphosphate 5'-triphosphate + H2O <=> Guanosine 3',5'-bis(diphosphate) + Orthophosphate (R03409, EC 3.6.1.11, 3.6.1.40). Catalysed by exopolyphosphatase / guanosine-5'-triphosphate,3'-diphosphate pyrophosphatase: B586_06775, B586_19540.
Guanosine 3',5'-bis(diphosphate) <=> GDP. Guanosine 3',5'-bis(diphosphate) + H2O <=> GDP + Diphosphate (R00336, EC 3.1.7.2). Catalysed by GTP diphosphokinase / guanosine-3',5'-bis(diphosphate) 3'-diphosphatase: B586_13885.
GDP <=> GTP. GTP + Pyruvate <=> GDP + Phosphoenolpyruvate (R00430, EC 2.7.1.40). Catalysed by pyruvate kinase: B586_12705.
GTP <=> 3',5'-Cyclic GMP. GTP <=> 3',5'-Cyclic GMP + Diphosphate (R00434, EC 4.6.1.1). Catalysed by adenylate cyclase: B586_03180, B586_04130, B586_07065, B586_12665, B586_14070.
Guanosine <=> Guanine. Guanosine + H2O <=> Guanine + D-Ribose (R01677, EC 3.2.2.1). Catalysed by purine nucleosidase: B586_18110.
Guanine <=> GMP. GMP + Diphosphate <=> Guanine + 5-Phospho-alpha-D-ribose 1-diphosphate (R01229, EC 2.4.2.8). Catalysed by hypoxanthine phosphoribosyltransferase: B586_04205.
Xanthosine <=> Xanthine. Xanthosine + H2O <=> Xanthine + D-Ribose (R02143, EC 3.2.2.1). Catalysed by purine nucleosidase: B586_18110.
Xanthine <=> Xanthosine 5'-phosphate. Xanthosine 5'-phosphate + Diphosphate <=> Xanthine + 5-Phospho-alpha-D-ribose 1-diphosphate (R02142, EC 2.4.2.8). Catalysed by hypoxanthine phosphoribosyltransferase: B586_04205.
Xanthosine <=> Xanthine. Xanthosine + Orthophosphate <=> Xanthine + alpha-D-Ribose 1-phosphate (R02297, EC 2.4.2.1). Catalysed by purine-nucleoside phosphorylase: B586_17760.
1,7-Dimethylxanthine <=> 5-Acetylamino-6-formylamino-3-methyluracil (R07940, EC 2.3.1.5). Catalysed by arylamine N-acetyltransferase: B586_04480.
dGTP <=> dGMP. dGTP + H2O <=> dGMP + Diphosphate (R01855, EC 3.6.1.-). Catalysed by XTP/dITP diphosphohydrolase: B586_08365.
dGTP <=> Deoxyguanosine. dGTP + H2O <=> Deoxyguanosine + Triphosphate (R01856, EC 3.1.5.1). Catalysed by dGTPase: B586_09365.
Deoxyguanosine <=> Guanine. Deoxyguanosine + Orthophosphate <=> Guanine + 2-Deoxy-D-ribose 1-phosphate (R01969, EC 2.4.2.1). Catalysed by purine-nucleoside phosphorylase: B586_17760.
Dihydrofolate <=> Folate. Dihydrofolate + NAD+ <=> Folate + NADH + H+ (R02235, EC 1.5.1.3). Catalysed by dihydrofolate reductase: B586_14835.
Folate <=> Tetrahydrofolate. Tetrahydrofolate + 2 NAD+ <=> Folate + 2 NADH + 2 H+ (R00937, EC 1.5.1.3). Catalysed by dihydrofolate reductase: B586_14835.
Folinic acid <=> 5,10-Methenyltetrahydrofolate. ATP + Folinic acid + H+ <=> ADP + Orthophosphate + 5,10-Methenyltetrahydrofolate (R02301, EC 6.3.3.2). Catalysed by 5-formyltetrahydrofolate cyclo-ligase: B586_06475.
Tetrahydrofolate <=> 10-Formyltetrahydrofolate. L-Methionyl-tRNA + 10-Formyltetrahydrofolate <=> Tetrahydrofolate + N-Formylmethionyl-tRNA (R03940, EC 2.1.2.9). Catalysed by methionyl-tRNA formyltransferase: B586_13495.
Tetrahydrofolate <=> 5,10-Methenyltetrahydrofolate. 5'-Phosphoribosylglycinamide + 5,10-Methenyltetrahydrofolate + H2O <=> 5'-Phosphoribosyl-N-formylglycinamide + Tetrahydrofolate (R04326, EC 2.1.2.2). Catalysed by phosphoribosylglycinamide formyltransferase 1: B586_06300.
Folate <=> Tetrahydrofolate. Tetrahydrofolate + 2 NADP+ <=> Folate + 2 NADPH + 2 H+ (R00940, EC 1.5.1.3). Catalysed by dihydrofolate reductase: B586_14835.
Dihydrofolate <=> Folate. Dihydrofolate + NADP+ <=> Folate + NADPH + H+ (R02236, EC 1.5.1.3). Catalysed by dihydrofolate reductase: B586_14835.
L-Methionine <=> Methanethiol. O-Acetyl-L-homoserine + Methanethiol <=> L-Methionine + Acetate (R00651, EC 2.5.1.49). Catalysed by O-acetylhomoserine (thiol)-lyase: B586_17970.
Thiosulfate <=> Sulfite. Thiosulfate + Cyanide ion <=> Sulfite + Thiocyanate (R01931, EC 2.8.1.1). Catalysed by thiosulfate/3-mercaptopyruvate sulfurtransferase: B586_05420, B586_09755, B586_17655.
Adenylyl sulfate <=> P1,P4-Bis(5'-adenosyl)tetraphosphate. Adenylyl sulfate + ATP <=> Sulfate + P1,P4-Bis(5'-adenosyl)tetraphosphate (R01618, EC 2.7.7.53). Catalysed by ATP adenylyltransferase: B586_14015.
AMP <=> Adenosine. ATP + Adenosine <=> ADP + AMP (R00185, EC 2.7.1.20). Catalysed by adenosine kinase: B586_10155.
Adenosine <=> Adenine. Adenosine + H2O <=> Adenine + D-Ribose (R01245, EC 3.2.2.1). Catalysed by purine nucleosidase: B586_18110.
Adenosine <=> Adenine. Adenosine + Orthophosphate <=> Adenine + alpha-D-Ribose 1-phosphate (R01561, EC 2.4.2.1). Catalysed by purine-nucleoside phosphorylase: B586_17760; purine-nucleoside/S-methyl-5'-thioadenosine phosphorylase / adenosine deaminase: B586_10385.
AMP <=> Adenine. AMP + Diphosphate <=> Adenine + 5-Phospho-alpha-D-ribose 1-diphosphate (R00190, EC 2.4.2.7). Catalysed by adenine phosphoribosyltransferase: B586_13890.
P1,P4-Bis(5'-adenosyl)tetraphosphate <=> ADP. ADP + ATP <=> Orthophosphate + P1,P4-Bis(5'-adenosyl)tetraphosphate (R00126, EC 2.7.7.53). Catalysed by ATP adenylyltransferase: B586_14015.
ATP <=> 3',5'-Cyclic AMP. ATP <=> 3',5'-Cyclic AMP + Diphosphate (R00089, EC 4.6.1.1). Catalysed by adenylate cyclase: B586_03180, B586_04130, B586_07065, B586_12665, B586_14070.
3',5'-Cyclic AMP <=> AMP. 3',5'-Cyclic AMP + H2O <=> AMP (R00191, EC 3.1.4.53). Catalysed by 3',5'-cyclic-AMP phosphodiesterase: B586_05350.
dATP <=> dADP. dATP + Pyruvate <=> dADP + Phosphoenolpyruvate (R01138, EC 2.7.1.40). Catalysed by pyruvate kinase: B586_12705.
dADP <=> dAMP. ATP + dAMP <=> ADP + dADP (R01547, EC 2.7.4.3). Catalysed by adenylate kinase: B586_18560.
Deoxyadenosine <=> Deoxyinosine. Deoxyadenosine + H2O <=> Deoxyinosine + Ammonia (R02556, EC 3.5.4.4). Catalysed by adenosine deaminase: B586_17880.
Deoxyadenosine <=> Adenine. Deoxyadenosine + Orthophosphate <=> Adenine + 2-Deoxy-D-ribose 1-phosphate (R02557, EC 2.4.2.1). Catalysed by purine-nucleoside phosphorylase: B586_17760.
Sulfite <=> Sulfate. Sulfite + Oxygen + H2O <=> Sulfate + Hydrogen peroxide (R00533, EC 1.8.3.1). Catalysed by sulfite oxidase: B586_12115.
Methanethiol <=> Dimethyl sulfide. S-Adenosyl-L-methionine + Methanethiol <=> S-Adenosyl-L-homocysteine + Dimethyl sulfide (R11546, EC 2.1.1.334). Catalysed by methanethiol S-methyltransferase: B586_16210, B586_17385.
Cob(I)yrinate a,c diamide <=> Adenosyl cobyrinate a,c diamide. Cob(I)yrinate a,c diamide + ATP <=> Adenosyl cobyrinate a,c diamide + Triphosphate (R05220, EC 2.5.1.17). Catalysed by cob(I)alamin adenosyltransferase: B586_08185; cob(I)alamin adenosyltransferase: B586_15070.
1-(5'-Phosphoribosyl)-5-amino-4-imidazolecarboxamide <=> 5-Amino-4-imidazolecarboxyamide. 1-(5'-Phosphoribosyl)-5-amino-4-imidazolecarboxamide + Diphosphate <=> 5-Amino-4-imidazolecarboxyamide + 5-Phospho-alpha-D-ribose 1-diphosphate (R04378, EC 2.4.2.7). Catalysed by adenine phosphoribosyltransferase: B586_13890.
Inosine <=> Hypoxanthine. Inosine + H2O <=> Hypoxanthine + D-Ribose (R01770, EC 3.2.2.1). Catalysed by purine nucleosidase: B586_18110.
Hypoxanthine <=> Deoxyinosine. Deoxyinosine + Orthophosphate <=> Hypoxanthine + 2-Deoxy-D-ribose 1-phosphate (R02748, EC 2.4.2.1). Catalysed by purine-nucleoside phosphorylase: B586_17760.
IMP <=> Hypoxanthine. IMP + Diphosphate <=> Hypoxanthine + 5-Phospho-alpha-D-ribose 1-diphosphate (R01132, EC 2.4.2.8). Catalysed by hypoxanthine phosphoribosyltransferase: B586_04205.
IMP <=> GMP. IMP + Ammonia + NADP+ <=> GMP + NADPH + H+ (R01134, EC 1.7.1.7). Catalysed by GMP reductase: B586_11760.
Dimethylallyl diphosphate <=> tRNA containing 6-isopentenyladenosine. Dimethylallyl diphosphate + tRNA adenine <=> Diphosphate + tRNA containing 6-isopentenyladenosine (R01122, EC 2.5.1.75). Catalysed by tRNA dimethylallyltransferase: B586_14675.
3-Methyl-2-oxobutanoic acid <=> L-Valine. L-Valine + Pyruvate <=> 3-Methyl-2-oxobutanoic acid + L-Alanine (R01215, EC 2.6.1.66). Catalysed by alanine-synthesizing transaminase: B586_00640.
3-Methyl-2-oxobutanoic acid <=> [Dihydrolipoyllysine-residue (2-methylpropanoyl)transferase] S-(2-methylpropanoyl)dihydrolipoyllysine. 3-Methyl-2-oxobutanoic acid + Enzyme N6-(lipoyl)lysine <=> [Dihydrolipoyllysine-residue (2-methylpropanoyl)transferase] S-(2-methylpropanoyl)dihydrolipoyllysine + CO2 (R01701, EC 1.2.4.4). Catalysed by 2-oxoisovalerate dehydrogenase E1 component subunit alpha: B586_08620; 2-oxoisovalerate dehydrogenase E1 component subunit beta: B586_08625.
2-Oxobutanoate <=> 2-(alpha-Hydroxypropyl)thiamine diphosphate. 2-Oxobutanoate + Thiamin diphosphate <=> 2-(alpha-Hydroxypropyl)thiamine diphosphate + CO2 (R10996, EC 1.2.4.4). Catalysed by 2-oxoisovalerate dehydrogenase E1 component subunit alpha: B586_08620; 2-oxoisovalerate dehydrogenase E1 component subunit beta: B586_08625.
2-(alpha-Hydroxypropyl)thiamine diphosphate <=> Enzyme N6-(S-propyldihydrolipoyl)lysine. 2-(alpha-Hydroxypropyl)thiamine diphosphate + Enzyme N6-(lipoyl)lysine <=> Enzyme N6-(S-propyldihydrolipoyl)lysine + Thiamin diphosphate (R10997, EC 1.2.4.4). Catalysed by 2-oxoisovalerate dehydrogenase E1 component subunit alpha: B586_08620; 2-oxoisovalerate dehydrogenase E1 component subunit beta: B586_08625.
(S)-3-Methyl-2-oxopentanoic acid <=> [Dihydrolipoyllysine-residue (2-methylpropanoyl)transferase] S-(2-methylbutanoyl)dihydrolipoyllysine. (S)-3-Methyl-2-oxopentanoic acid + Enzyme N6-(lipoyl)lysine <=> [Dihydrolipoyllysine-residue (2-methylpropanoyl)transferase] S-(2-methylbutanoyl)dihydrolipoyllysine + CO2 (R04225, EC 1.2.4.4). Catalysed by 2-oxoisovalerate dehydrogenase E1 component subunit alpha: B586_08620; 2-oxoisovalerate dehydrogenase E1 component subunit beta: B586_08625.
(S)-2-Methylbutanoyl-CoA <=> [Dihydrolipoyllysine-residue (2-methylpropanoyl)transferase] S-(2-methylbutanoyl)dihydrolipoyllysine. (S)-2-Methylbutanoyl-CoA + Enzyme N6-(dihydrolipoyl)lysine <=> CoA + [Dihydrolipoyllysine-residue (2-methylpropanoyl)transferase] S-(2-methylbutanoyl)dihydrolipoyllysine (R03174, EC 2.3.1.168). Catalysed by 2-oxoisovalerate dehydrogenase E2 component (dihydrolipoyl transacylase): B586_08630.
D-Fructose <=> D-Fructose 6-phosphate. ATP + D-Fructose <=> ADP + D-Fructose 6-phosphate (R00760, EC 2.7.1.4). Catalysed by fructokinase: B586_06190.
D-Fructose 1-phosphate <=> Glycerone phosphate. D-Fructose 1-phosphate <=> Glycerone phosphate + D-Glyceraldehyde (R02568, EC 4.1.2.13). Catalysed by fructose-bisphosphate aldolase, class II: B586_00440.
beta-D-Glucose <=> beta-D-Glucose 6-phosphate. ATP + beta-D-Glucose <=> ADP + beta-D-Glucose 6-phosphate (R01600, EC 2.7.1.2). Catalysed by glucokinase: B586_18940.
beta-D-Glucose <=> beta-D-Glucose 6-phosphate. Polyphosphate + beta-D-Glucose <=> Polyphosphate + beta-D-Glucose 6-phosphate (R02187, EC 2.7.1.63). Catalysed by polyphosphate glucokinase: B586_14535.
CTP <=> CMP. CTP + H2O <=> CMP + Diphosphate (R00515, EC 3.6.1.-). Catalysed by nucleoside triphosphate pyrophosphatase: B586_17650.
Cytidine <=> Uridine. Cytidine + H2O <=> Uridine + Ammonia (R01878, EC 3.5.4.5). Catalysed by cytidine deaminase: B586_05585.
CDP <=> CMP. ATP + CMP <=> ADP + CDP (R00512, EC 2.7.4.25). Catalysed by CMP/dCMP kinase: B586_12270.
dCTP <=> dUTP. dCTP + H2O <=> dUTP + Ammonia (R02325, EC 3.5.4.13). Catalysed by dCTP deaminase: B586_00675.
dUDP <=> dUMP. ATP + dUMP <=> ADP + dUDP (R02098, EC 2.7.4.9). Catalysed by dTMP kinase: B586_17420.
D-Proline <=> 1-Pyrroline-2-carboxylate. D-Proline + Oxygen <=> 1-Pyrroline-2-carboxylate + Hydrogen peroxide (R02894, EC 1.4.3.3). Catalysed by D-amino-acid oxidase: B586_11430.
L-Serine <=> Dehydroalanine. L-Serine <=> Dehydroalanine + H2O (R00590, EC 4.3.1.17). Catalysed by L-serine dehydratase: B586_16100.
L-Serine <=> L-Cysteine. L-Serine + Hydrogen sulfide <=> L-Cysteine + H2O (R00891, EC 4.2.1.22). Catalysed by cystathionine beta-synthase: B586_06980.
L-Serine <=> 5,10-Methylenetetrahydromethanopterin. L-Serine + 5,6,7,8-Tetrahydromethanopterin <=> 5,10-Methylenetetrahydromethanopterin + Glycine + H2O (R09099, EC 2.1.2.1). Catalysed by glycine hydroxymethyltransferase: B586_07045.
Chitobiose <=> N-Acetyl-D-glucosamine. Chitobiose + H2O <=> 2 N-Acetyl-D-glucosamine (R00022, EC 3.2.1.52). Catalysed by beta-N-acetylhexosaminidase: B586_01075.
Uroporphyrinogen I <=> Coproporphyrinogen I. Uroporphyrinogen I <=> Coproporphyrinogen I + 4 CO2 (R04972, EC 4.1.1.37). Catalysed by uroporphyrinogen decarboxylase: B586_14405.
Protoporphyrin <=> Magnesium protoporphyrin. ATP + Protoporphyrin + Magnesium cation + H2O <=> ADP + Orthophosphate + Magnesium protoporphyrin + 2 H+ (R03877, EC 6.6.1.1). Catalysed by magnesium chelatase subunit D: B586_15075; magnesium chelatase subunit I: B586_06315.
Heme <=> Heme O. Heme + H2O + trans,trans-Farnesyl diphosphate <=> Heme O + Diphosphate (R07411, EC 2.5.1.141). Catalysed by heme o synthase: B586_13320.
Heme O <=> Heme A. Heme O + H2O + 2 Acceptor <=> Heme A + 2 Reduced acceptor (R07412, EC 1.17.99.9). Catalysed by heme a synthase: B586_13305.
Hydroxyproline <=> L-1-Pyrroline-3-hydroxy-5-carboxylate. Hydroxyproline + NAD+ <=> L-1-Pyrroline-3-hydroxy-5-carboxylate + NADH + H+ (R03291, EC 1.5.1.2). Catalysed by pyrroline-5-carboxylate reductase: B586_19520.
